# De Novo Triacylglycerol Biosynthesis TG(15:0/22:2(13Z,16Z)/18:3(9Z,12Z,15Z)) (SMP0151651)

Organism: Bos taurus
Category: Metabolite Pathway / Metabolic
Propagated by homology from SMP0017400

## Description
A triglyceride (TG, triacylglycerol, TAG, or triacylglyceride) is an ester derived from glycerol and three fatty acids. Triglycerides are the main constituents of body fat in humans and other animals, as well as vegetable fat. They are also present in the blood to enable the bidirectional transference of adipose fat and blood glucose from the liver, and are a major component of human skin oils. (Wikipedia) De novo biosynthesis of triglycerides is also known as the phosphatidic acid pathway, and it is mainly associated with the liver and adipose tissue. All membrane-localized enzymes are coloured dark green in the image. First, dihydroxyacetone phosphate (or glycerone phosphate) from glycolysis is used by the cytosolic enzyme glycerol-3-phosphate dehydrogenase [NAD(+)] to synthesize sn-glycerol 3-phosphate. Second, the mitochondrial outer membrane enzyme glycerol-3-phosphate acyltransferase esterifies an acyl-group to the sn-1 position of sn-glycerol 3-phosphate to form 1-acyl-sn-glycerol 3-phosphate (lysophosphatidic acid or LPA). The next three steps are localized to the endoplasmic reticulum membrane. The enzyme 1-acyl-sn-glycerol-3-phosphate acyltransferase converts LPA into phosphatidic acid (1,2-diacyl-sn-glycerol 3-phosphate) by esterifying an acyl-group to the sn-2 position of the glycerol backbone. Next, magnesium-dependent phosphatidate phosphatase catalyzes the conversion of phosphatidic acid into diacylglycerol. Last, the enzyme diacylglycerol O-acyltransferase synthesizes triacylglycerol from diacylglycerol and a fatty acyl-CoA.

## Proteins
Glycerol-3-phosphate dehydrogenase [NAD(+)], cytoplasmic (GPD1, Q5EA88)

## Metabolites
Coenzyme A; DG(15:0/22:2(13Z,16Z)/0:0); Dihydroxyacetone phosphate; Docosadienoyl-CoA; Glycerol 3-phosphate; Hydrogen Ion; LysoPA(15:0/0:0); NAD; NADH; PA(15:0/22:2(13Z,16Z)); Pentadecanoyl-CoA; Phosphate; TG(15:0/22:2(13Z,16Z)/18:3(9Z,12Z,15Z)); Water; α-Linolenoyl-CoA

## Reactions among these elements
1. Dihydroxyacetone phosphate + NADH => Glycerol 3-phosphate + NAD; catalyst: Glycerol-3-phosphate dehydrogenase [NAD(+)], cytoplasmic (GPD1)
2. Pentadecanoyl-CoA + Glycerol 3-phosphate => Coenzyme A + LysoPA(15:0/0:0); catalyst: Glycerol-3-phosphate acyltransferase (GNPAT), glycerol-3-phosphate acyltransferase
3. LysoPA(15:0/0:0) + Docosadienoyl-CoA => Coenzyme A + PA(15:0/22:2(13Z,16Z)); catalyst: 1-Acyl-sn-glycerol-3-phosphate acyltransferase (AGPAT1)
4. PA(15:0/22:2(13Z,16Z)) + Water => DG(15:0/22:2(13Z,16Z)/0:0) + Phosphate; catalyst: Phosphatidate phosphatase
5. DG(15:0/22:2(13Z,16Z)/0:0) + α-Linolenoyl-CoA => TG(15:0/22:2(13Z,16Z)/18:3(9Z,12Z,15Z)) + Coenzyme A; catalyst: Diacylglycerol O-acyltransferase

## References
PMID 16305752, PMID 16276094, PMID 11860120, PMID 19393038, PMID 11827942, PMID 12077321